2702.488 (emmamglass/bacterialvaginosis_interactions): Drug metabolism - other enzymes
Organism: Gardnerella vaginalis
6 reactions and 5 genes.
The model file names no subsystems; reactions are grouped by the subsystem or pathway that their identifiers have in BiGG, VMH, KEGG or MetaCyc, so a group may be only a fragment of its pathway.
Identifiers like psyt:DSAG12_03462 are KEGG genes, often of other species, which seem to stand in for this genome's matching genes.

1. 5-fluorouridine:phosphate alpha-D-ribosyltransferase, EC 2.4.2.3
   Ribose 1-phosphate + 5-FU => 5-Fluorouridine + Phosphate  (cytosol)
   Genes: psyt:DSAG12_03462

2. 6-Methylthiopurine 5'-Monophosphate Ribonucleotide:Diphosphate Phospho-D-Ribosyltransferase, EC 2.4.2.8
   6-Methylmercaptopurine + PRPP <=> 6-Methylthioinosine-5'-monophosphate + PPi + H+  (cytosol)
   Genes: gvg:HMPREF0421_20441

3. 6-Thioinosine 5'-Monophosphate:Diphosphate Phospho-D-Ribosyltransferase, EC 2.4.2.8
   Mercaptopurine + PRPP <=> 6-Thioinosine 5'-monophosphate + PPi + H+  (cytosol)
   Genes: gvg:HMPREF0421_20441

4. 6-thioinosine 5'-monophosphate:NAD+ oxidoreductase, EC 1.1.1.205
   H2O + NAD + 6-Thioinosine 5'-monophosphate <=> 6-Thioxanthine 5'-monophosphate + NADH + H+  (cytosol)
   Genes: gvh:HMPREF9231_0768 or gvg:HMPREF0421_20943

5. 6-Thioxanthine 5'-Monophosphate:L-Glutamine Amido-Ligase (Amp-Forming), EC 6.3.5.2
   6-Thioxanthine 5'-monophosphate + H2O + ATP + L-Glutamine <=> 6-Thioguanosine monophosphate + PPi + AMP + L-Glutamate + 3 H+  (cytosol)
   Genes: gvh:HMPREF9231_0973

6. 6-Thioguanosine Monophosphate:Diphosphate Phospho-D-Ribosyltransferase, EC 2.4.2.8
   Thioguanine + PRPP <=> 6-Thioguanosine monophosphate + PPi + H+  (cytosol)
   Genes: gvg:HMPREF0421_20441

Genes: psyt:DSAG12_03462, gvg:HMPREF0421_20441, gvh:HMPREF9231_0973, gvh:HMPREF9231_0768, gvg:HMPREF0421_20943